D-Glutamine and D-glutamate metabolism in an organism or community that the file does not name
Subsystem of 1496.2550.PATRIC.KEGGprot.bhi (csbl/cdifficile_diet_interactions), a genome-scale metabolic model of an organism or community that the file does not name. It holds 4 reactions and 5 genes.
The model file names no subsystems; reactions are grouped by the subsystem or pathway that their identifiers have in BiGG, VMH, KEGG or MetaCyc, so a group may be only a fragment of its pathway.
The model names genes by KEGG entries, such as hht:F506_08165. These are probably homologs, not this organism's own genes.

1. D-Glutamine amidohydrolase (rxn01153_c), EC 3.5.1.2, 3.5.1.35, 3.5.1.38
   D-Glutamine + H2O -> NH3 + D-Glutamate  (cytosol)
   Genes: hht:F506_08165 or cdf:CD630_05580

2. UDP-N-acetylmuramoyl-L-alanine:D-glutamate ligase(ADP-forming) (rxn02008_c), EC 6.3.2.9
   UDP-N-acetylmuramoyl-L-alanine + ATP + D-Glutamate -> UDP-N-acetylmuramoyl-L-alanyl-D-glutamate + ADP + Phosphate + H+  (cytosol)
   Genes: cdc:CD196_2494

3. Glutamate Racemase (rxn00193_c), EC 5.1.1.3
   L-Glutamate <-> D-Glutamate  (cytosol)
   Genes: cdf:CD630_35620

4. UDP-N-acetylmuramate:L-alanine ligase (ADP-forming) (rxn02286_c), EC 6.3.2.8
   ATP + L-Alanine + UDP-MurNAc -> ADP + Phosphate + H+ + UDP-N-acetylmuramoyl-L-alanine  (cytosol)
   Genes: cdf:CD630_35180